Arginine and proline metabolism in Legionella longbeachae
Subsystem of 450.90 (emmamglass/PATHGENN), a genome-scale metabolic model of Legionella longbeachae. It holds 34 reactions and 41 genes.
The model file names no subsystems; reactions are grouped by the subsystem or pathway that their identifiers have in BiGG, VMH, KEGG or MetaCyc, so a group may be only a fragment of its pathway.
Identifiers like llo:LLO_1667 are KEGG genes, often of other species, which seem to stand in for this genome's matching genes.

1. 4-Guanidinobutanamide amidohydrolase, EC 3.5.1.4
   4-Guanidinobutanamide + H2O → 4-Guanidinobutanoate + NH3  (cytosol)
   Genes: llo:LLO_1667 or bha:BH0025 or lagg:B0E33_10030 or vei:Veis_0353 or llo:LLO_1671

2. N4-Acetylaminobutanal:NAD+ oxidoreductase, EC 1.2.1.3
   N4-Acetylaminobutanal + H2O + NAD ⇌ 4-Acetamidobutanoate + NADH + 2 H+  (cytosol)
   Genes: llo:LLO_2332 or llo:LLO_2488

3. 4-Aminobutyraldehyde:NAD+ oxidoreductase, EC 1.2.1.3
   4-Aminobutanal + H2O + NADP ⇌ GABA + NADPH + 2 H+  (cytosol)
   Genes: llo:LLO_2332 or llo:LLO_2488

4. 1-pyrroline dehydrogenase, EC 1.2.1.-, 1.2.1.19, 1.2.1.3
   H2O + NAD + 4-Aminobutanal ⇌ NADH + 2 H+ + GABA  (cytosol)
   Genes: llo:LLO_2332 or llo:LLO_2488

5. 4-(Glutamylamino)butanoate amidohydrolase, EC 3.5.1.94
   gamma-Glutamyl-GABA + H2O ⇌ L-Glutamate + GABA  (cytosol)
   Genes: ror:RORB6_09560

6. Amino-Acid N-Acetyltransferase, EC 2.3.1.1
   Acetyl-CoA + L-Glutamate → N-Acetyl-L-glutamate + CoA + H+  (cytosol)
   Genes: cga:Celgi_2410 or ote:Oter_2793 or tpk:JO40_06040 or tmai:FVE67_07595

7. 2-N-acetyl-L-ornithine:2-oxoglutarate 5-aminotransferase, EC 2.6.1.11
   N-Acetylornithine + 2-Oxoglutarate ⇌ 2-Acetamido-5-oxopentanoate + L-Glutamate  (cytosol)
   Genes: llo:LLO_0059

8. L-Glutamate 5-semialdehyde:NAD+ oxidoreductase, EC 1.2.1.88, 1.5.1.12
   H2O + NAD + L-Glutamate5-semialdehyde ⇌ NADH + L-Glutamate + 2 H+  (cytosol)
   Genes: llo:LLO_1700

9. L-erythro-4-Hydroxyglutamate:2-oxoglutarate aminotransferase, EC 2.6.1.1, 2.6.1.23
   (2S,4R)-2-amino-4-hydroxypentanedioate + 2-Oxoglutarate ⇌ (2R)-2-hydroxy-4-oxopentanedioate + L-Glutamate  (cytosol)
   Genes: llo:LLO_3348 or llo:LLO_1324

10. ATP-L-glutamate 5-phosphotransferase, EC 2.7.2.11
   ATP + L-Glutamate ⇌ ADP + L-Glutamyl 5-phosphate  (cytosol)
   Genes: llo:LLO_3193

11. Glutamate-5-Semialdehyde Dehydrogenase, Glyoxysome, EC 1.2.1.41
   L-Glutamyl 5-phosphate + NADPH + H+ → L-Glutamate5-semialdehyde + NADP + Phosphate  (cytosol)
   Genes: llo:LLO_3194

12. AtPAO1, EC 1.5.3.16, 1.5.3.17
   Spermine + H2O + O2 → Spermidine + H2O2 + 3-Aminopropanal  (cytosol)
   Genes: cbd:CBUD_1418

13. Polyamine:Oxygen Oxidoreductase (3-Aminopropanal Or 3-Acetamidopropanal-Forming), EC 1.5.3.17
   H2O + O2 + Spermidine → Putrescine + H2O2 + 3-Aminopropanal  (cytosol)
   Genes: cbd:CBUD_1418

14. Acetyl-Coa:Putrescine N-Acetyltransferase, EC 2.3.1.57
   Acetyl-CoA + Putrescine → N-Acetylputrescine + CoA + H+  (cytosol)
   Genes: sbx:CA265_07995 or asx:CDL62_03060 or psyh:D0S48_18115

15. N2-(D-1,3-Dicarboxypropyl)-L-Arginine:Nadp+ Oxidoreductase (L-Arginine-Forming), EC 1.5.1.19
   D-Nopaline + H2O + NADP ⇌ NADPH + 2-Oxoglutarate + L-Arginine + H+  (cytosol)
   Genes: avi:Avi_8195

16. ARGDC, EC 4.1.1.19
   L-Arginine + H+ ⇌ Agmatine + CO2  (cytosol)
   Genes: llo:LLO_0013

17. AGMATINE-DEIMINASE-RXN, EC 3.5.3.12
   H2O + Agmatine → NH3 + N-Carbamoylputrescine  (cytosol)
   Genes: llo:LLO_0012

18. N-Carbamoylputrescine amidohydrolase, EC 3.5.1.53
   N-Carbamoylputrescine + H2O + 2 H+ → CO2 + NH3 + Putrescine  (cytosol)
   Genes: llo:LLO_0014

19. Succinyl-Coa:L-Arginine N2-Succinyltransferase, EC 2.3.1.109
   L-Arginine + Succinyl-CoA → CoA + H+ + N2-Succinyl-L-arginine  (cytosol)
   Genes: llo:LLO_1709

20. N2-Succinyl-L-Arginine Iminohydrolase (Decarboxylating), EC 2.6.1.69, 3.5.3.23
   N2-Succinyl-L-arginine + 2 H2O + 2 H+ → N2-Succinyl-L-ornithine + CO2 + 2 NH3  (cytosol)
   Genes: llo:LLO_1711

21. L-erythro-4-Hydroxyglutamate:NAD+ oxidoreductase, EC 1.5.1.12, 1.5.99.8
   4-Hydroxy-L-glutamate + NADH + 2 H+ ⇌ L-4-Hydroxyglutamatesemialdehyde + H2O + NAD  (cytosol)
   Genes: llo:LLO_1700

22. HPROa, EC 1.5.1.2
   trans-4-Hydroxy-L-proline + NAD ⇌ 3-Hydroxy-L-1-pyrroline-5-carboxylate + NADH + 2 H+  (cytosol)
   Genes: llo:LLO_0883 or aka:TKWG_11425

23. L-hydroxyproline dehydrogenase (NADP), EC 1.5.1.2
   NADP + trans-4-Hydroxy-L-proline ⇌ NADPH + 2 H+ + 3-Hydroxy-L-1-pyrroline-5-carboxylate  (cytosol)
   Genes: llo:LLO_0883 or aka:TKWG_11425

24. Urea-1-carboxylate amidohydrolase, EC 3.5.1.54
   Allophanate + H2O + 3 H+ → 2 CO2 + 2 NH3  (cytosol)
   Genes: ndp:E2C04_14660

25. Creatinine amidohydrolase, EC 3.5.2.10
   Creatinine + H2O ⇌ Creatine  (cytosol)
   Genes: crs:FQB35_12790

26. N-Succinyl-L-Glutamate 5-Semialdehyde:Nad+ Oxidoreductase, EC 1.2.1.-, 1.2.1.71
   N-Succinyl-L-glutamate 5-semialdehyde + H2O + NAD ⇌ N-Succinyl-L-glutamate + NADH + 2 H+  (cytosol)
   Genes: llo:LLO_1710

27. Creatinine iminohydrolase, EC 3.5.4.1, 3.5.4.21
   H2O + H+ + Creatinine ⇌ N-Methylhydantoin + NH3  (cytosol)
   Genes: llo:LLO_2521

28. N-acetyl-L-citrulline amidohydrolase, EC 3.5.1.16
   N-Acetyl-L-citrulline + H2O ⇌ Acetate + Citrulline  (cytosol)
   Genes: llo:LLO_2402

29. 2-N-acetyl-L-ornithine amidohydrolase, EC 3.5.1.14, 3.5.1.16
   H2O + N-Acetylornithine ⇌ Acetate + Ornithine  (cytosol)
   Genes: llo:LLO_2402

30. L-Ornithine Ammonia-Lyase (Cyclizing; L-Proline-Forming), EC 4.3.1.12
   Ornithine → L-Proline + NH3  (cytosol)
   Genes: car:cauri_1343 or llo:LLO_3403

31. 1-pyrroline-5-carboxylate reductase, EC 1.5.1.2
   NADP + L-Proline ⇌ NADPH + 2 H+ + 1-Pyrroline-5-carboxylate  (cytosol)
   Genes: llo:LLO_0883 or aka:TKWG_11425

32. 1-pyrroline-5-carboxylate reductase, EC 1.5.1.2
   NAD + L-Proline ⇌ NADH + 2 H+ + 1-Pyrroline-5-carboxylate  (cytosol)
   Genes: llo:LLO_0883 or aka:TKWG_11425

33. Carbamoyl-phosphate:L-ornithine carbamoyltransferase, EC 2.1.3.3
   Ornithine + Carbamoylphosphate → Citrulline + Phosphate + H+  (cytosol)
   Genes: llo:LLO_3018 or csci:HDCHBGLK_00892 or rgn:RGna_12855

34. rxn05124, EC 1.4.3.-, 1.4.3.M3
   gamma-L-Glutamylputrescine + H2O + O2 → gamma-glutamyl-gamma-butyraldehyde + NH3 + H2O2  (cytosol)
   Genes: dpb:BABL1_gene_912

Genes: llo:LLO_0013, car:cauri_1343, llo:LLO_3403, llo:LLO_1667, bha:BH0025, lagg:B0E33_10030, vei:Veis_0353, llo:LLO_1671, llo:LLO_2332, llo:LLO_2488, cga:Celgi_2410, ote:Oter_2793, tpk:JO40_06040, tmai:FVE67_07595, cbd:CBUD_1418, avi:Avi_8195, llo:LLO_3194, llo:LLO_0014, llo:LLO_0059, llo:LLO_1700, sbx:CA265_07995, asx:CDL62_03060, psyh:D0S48_18115, llo:LLO_3348, llo:LLO_1324, llo:LLO_3018, csci:HDCHBGLK_00892, rgn:RGna_12855, llo:LLO_0012, llo:LLO_3193, ror:RORB6_09560, llo:LLO_0883, aka:TKWG_11425, ndp:E2C04_14660, crs:FQB35_12790, llo:LLO_1710, llo:LLO_1711, llo:LLO_2521, llo:LLO_2402, dpb:BABL1_gene_912, llo:LLO_1709